Nitrotoluene degradation in Listeria monocytogenes serotype 4b str. 10-0809
Subsystem of 1196162.3 (emmamglass/PATHGENN), a genome-scale metabolic model of Listeria monocytogenes serotype 4b str. 10-0809. It holds 3 reactions and 1 gene.
The model file names no subsystems; reactions are grouped by the subsystem or pathway that their identifiers have in BiGG, VMH, KEGG or MetaCyc, so a group may be only a fragment of its pathway.
The model names genes by KEGG entries, such as ffa:FFWV33_04075. These are probably homologs, not this organism's own genes.

reaction | equation | compartment | EC | gene rule | PMID
rxn07804_c: rxn07804 | Trinitrotoluene + 2 NADPH + 2 H+ <-> 4-Hydroxylamino-2,6-dinitrotoluene + H2O + 2 NADP | cytosol | 1.-.-.- | ffa:FFWV33_04075 | -
rxn07807_c: rxn07807 | 2 NADH + 2 H+ + Trinitrotoluene <-> H2O + 2 NAD + 4-Hydroxylamino-2,6-dinitrotoluene | cytosol | 1.-.-.- | ffa:FFWV33_04075 | -
rxn07832_c: rxn07832 | 2 NADH + 2 H+ + Trinitrotoluene <-> 2-Hydroxylamino-4,6-dinitrotoluene + H2O + 2 NAD | cytosol | 1.-.-.- | ffa:FFWV33_04075 | -